One subsystem of Lactobacillus brevis TMW 1.465 (Tjmoutinho/Lactobacillus), a genome-scale metabolic model of Levilactobacillus brevis: 18 reactions and 4 genes.
The model file names no subsystems; reactions are grouped by the subsystem or pathway that their identifiers have in BiGG, VMH, KEGG or MetaCyc, so a group may be only a fragment of its pathway.

1. Dodecanoyl-[acyl-carrier protein]:malonyl-CoA C-acyltransferase(decarboxylating, oxoacyl- and enoyl-reducing), EC 1.3.1.9, 2.3.1.86
   NADH + 2 H+ + (2E)-Dodecenoyl-[acp] -> NAD + Dodecanoyl-ACP  (cytosol)
   Genes: 1580__SBML_DOT5SBML_DOT__peg_._218

2. dodecanoyl-[acyl-carrier-protein]:malonyl-[acyl-carrier-protein] C-acyltransferase (decarboxylating), EC 2.3.1.179, 2.3.1.180, 2.3.1.41
   Dodecanoyl-ACP + Malonyl-acyl-carrierprotein- -> CO2 + 3-oxotetradecanoyl-acp + ACP  (cytosol)
   Genes: 1580__SBML_DOT5SBML_DOT__peg_._208 and 1580__SBML_DOT5SBML_DOT__peg_._212

3. [Acyl-carrier-protein] acetyltransferase
   CoA + H+ + hexadecanoyl-acp <-> Palmitoyl-CoA + ACP  (cytosol)
   Genes: 1580__SBML_DOT5SBML_DOT__peg_._210

4. Malonyl-CoA:[acyl-carrier-protein] S-malonyltransferase, EC 2.3.1.39, 2.3.1.85, 2.3.1.86
   H+ + Malonyl-CoA + ACP <-> CoA + Malonyl-acyl-carrierprotein-  (cytosol)
   Genes: 1580__SBML_DOT5SBML_DOT__peg_._210

5. butyryl-[acyl-carrier protein]:malonyl-[acyl-carrier-protein] C-acyltransferase (decarboxylating), EC 2.3.1.179, 2.3.1.180, 2.3.1.41
   Butyryl-ACP + Malonyl-acyl-carrierprotein- -> CO2 + 3-Oxohexanoyl-[acp] + ACP  (cytosol)
   Genes: 1580__SBML_DOT5SBML_DOT__peg_._208 and 1580__SBML_DOT5SBML_DOT__peg_._212

6. acetyl-CoA:[acyl-carrier-protein] S-acetyltransferase, EC 2.3.1.179, 2.3.1.180, 2.3.1.38
   Acetyl-CoA + ACP <-> CoA + Acetyl-ACP  (cytosol)
   Genes: 1580__SBML_DOT5SBML_DOT__peg_._208 and 1580__SBML_DOT5SBML_DOT__peg_._212

7. Acyl-[acyl-carrier-protein]:malonyl-[acyl-carrier-protein] C-acyltransferase (decarboxylating), EC 2.3.1.179, 2.3.1.180, 2.3.1.41
   Malonyl-acyl-carrierprotein- + Acetyl-ACP -> CO2 + Acetoacetyl-ACP + ACP  (cytosol)
   Genes: 1580__SBML_DOT5SBML_DOT__peg_._208 and 1580__SBML_DOT5SBML_DOT__peg_._212

8. hexanoyl-[acyl-carrier protein]:malonyl-[acyl-carrier-protein] C-acyltransferase (decarboxylating), EC 2.3.1.179, 2.3.1.180, 2.3.1.41
   H+ + Hexanoyl-ACP + Malonyl-acyl-carrierprotein- -> CO2 + 3-oxooctanoyl-acp + ACP  (cytosol)
   Genes: 1580__SBML_DOT5SBML_DOT__peg_._208 and 1580__SBML_DOT5SBML_DOT__peg_._212

9. Decanoyl-[acyl-carrier protein]:malonyl-[acyl-carrier-protein] C-acyltransferase (decarboxylating), EC 2.3.1.179, 2.3.1.180, 2.3.1.41
   Decanoyl-ACP + Malonyl-acyl-carrierprotein- -> CO2 + 3-oxododecanoyl-acp + ACP  (cytosol)
   Genes: 1580__SBML_DOT5SBML_DOT__peg_._208 and 1580__SBML_DOT5SBML_DOT__peg_._212

10. Tetradecanoyl-[acyl-carrier protein]:malonyl-[acyl-carrier-protein] C-acyltransferase (decarboxylating), EC 2.3.1.179, 2.3.1.180, 2.3.1.41
   Myristoyl-ACP + Malonyl-acyl-carrierprotein- -> CO2 + 3-oxohexadecanoyl-acp + ACP  (cytosol)
   Genes: 1580__SBML_DOT5SBML_DOT__peg_._208 and 1580__SBML_DOT5SBML_DOT__peg_._212

11. Octanoyl-[acyl-carrier protein]:malonyl-[acyl-carrier-protein] C-acyltransferase (decarboxylating), EC 2.3.1.179, 2.3.1.180, 2.3.1.41
   Octanoyl-ACP + Malonyl-acyl-carrierprotein- -> CO2 + 3-oxodecanoyl-acp + ACP  (cytosol)
   Genes: 1580__SBML_DOT5SBML_DOT__peg_._208 and 1580__SBML_DOT5SBML_DOT__peg_._212

12. Decanoyl-[acyl-carrier protein]:malonyl-CoA C-acyltransferase(decarboxylating, oxoacyl- and enoyl-reducing), EC 1.3.1.9, 2.3.1.86
   NADH + 2 H+ + (2E)-Decenoyl-[acp] -> NAD + Decanoyl-ACP  (cytosol)
   Genes: 1580__SBML_DOT5SBML_DOT__peg_._218

13. Butyryl-[acyl-carrier protein]:malonyl-CoA C-acyltransferase(decarboxylating, oxoacyl- and enoyl-reducing), EC 1.3.1.9, 2.3.1.86
   NADH + 2 H+ + But-2-enoyl-[acyl-carrier protein] -> NAD + Butyryl-ACP  (cytosol)
   Genes: 1580__SBML_DOT5SBML_DOT__peg_._218

14. rxn07579, EC 1.3.1.-, 1.3.1.9
   NADH + H+ + (2E)-Octadecenoyl-[acp] <-> NAD + Stearoyl-[acyl-carrier protein]  (cytosol)
   Genes: 1580__SBML_DOT5SBML_DOT__peg_._218

15. Octanoyl-[acyl-carrier protein]:malonyl-CoA C-acyltransferase(decarboxylating, oxoacyl- and enoyl-reducing), EC 1.3.1.9, 2.3.1.86
   NADH + H+ + (2E)-Octenoyl-[acp] -> NAD + Octanoyl-ACP  (cytosol)
   Genes: 1580__SBML_DOT5SBML_DOT__peg_._218

16. Hexadecanoyl-[acyl-carrier protein]:malonyl-CoA C-acyltransferase(decarboxylating, oxoacyl- and enoyl-reducing), EC 1.3.1.9, 2.3.1.86
   NADH + H+ + (2E)-Hexadecenoyl-[acp] -> NAD + hexadecanoyl-acp  (cytosol)
   Genes: 1580__SBML_DOT5SBML_DOT__peg_._218

17. Tetradecanoyl-[acyl-carrier protein]:malonyl-CoA C-acyltransferase(decarboxylating, oxoacyl- and enoyl-reducing), EC 1.3.1.9, 2.3.1.86
   NADH + 2 H+ + (2E)-Tetradecenoyl-[acp] -> NAD + Myristoyl-ACP  (cytosol)
   Genes: 1580__SBML_DOT5SBML_DOT__peg_._218

18. Hexanoyl-[acyl-carrier protein]:malonyl-CoA C-acyltransferase(decarboxylating, oxoacyl- and enoyl-reducing), EC 1.3.1.9, 2.3.1.86
   NADH + H+ + (2E)-Hexenoyl-[acp] -> NAD + Hexanoyl-ACP  (cytosol)
   Genes: 1580__SBML_DOT5SBML_DOT__peg_._218

Subsystem: Fatty acid biosynthesis